Chang2011_MetabolicNetworkReconstruction_ChlamydomonasReinhardtii (WiFuchs/cvmax): Fatty acid metabolism
Organism: Chlamydomonas reinhardtii
46 reactions and 20 genes.

1. long-chain-fatty-acid-[acyl-carrier-protein] ligase (18:1(9Z))
   acyl carrier protein + ATP + octadecenoate (18:1(9Z)) => AMP + H+ + cis-octadec-9-enoyl-[acyl-carrier protein] ((9Z)-n-C18:1) + Diphosphate  (chloroplast)
   Genes: CRv4_Au5.s13.g4608.t1 and CRv4_Au5.s6.g13391.t1

2. long-chain-fatty-acid-[acyl-carrier-protein] ligase (14:0), EC 6.2.1.20
   acyl carrier protein + ATP + tetradecanoate (n-C14:0) => AMP + H+ + Myristoyl-ACP (n-C14:0ACP) + Diphosphate  (chloroplast)
   Genes: CRv4_Au5.s13.g4608.t1 and CRv4_Au5.s6.g13391.t1

3. long-chain-fatty-acid-[acyl-carrier-protein] ligase (16:0), EC 6.2.1.20
   acyl carrier protein + ATP + Hexadecanoate (n-C16:0) => AMP + H+ + Palmitoyl-ACP (n-C16:0ACP) + Diphosphate  (chloroplast)
   Genes: CRv4_Au5.s13.g4608.t1 and CRv4_Au5.s6.g13391.t1

4. long-chain-fatty-acid-[acyl-carrier-protein] ligase (16:1(9Z))
   acyl carrier protein + ATP + Hexadecenoate (16:1(9Z)) => AMP + H+ + cis-hexadec-9-enoyl-[acyl-carrier protein] ((9Z)-n-C16:1) + Diphosphate  (chloroplast)
   Genes: CRv4_Au5.s13.g4608.t1 and CRv4_Au5.s6.g13391.t1

5. long-chain-fatty-acid-[acyl-carrier-protein] ligase (18:1(11Z))
   acyl carrier protein + ATP + octadecenoate (18:1(11Z)) => AMP + H+ + cis-octadec-11-enoyl-[acyl-carrier protein] ((11Z)-n-C18:1) + Diphosphate  (chloroplast)
   Genes: CRv4_Au5.s13.g4608.t1 and CRv4_Au5.s6.g13391.t1

6. long-chain-fatty-acid-[acyl-carrier-protein] ligase (18:0), EC 6.2.1.20
   acyl carrier protein + ATP + octadecanoate (n-C18:0) => AMP + H+ + Octadecanoyl-ACP (n-C18:0ACP) + Diphosphate  (chloroplast)
   Genes: CRv4_Au5.s13.g4608.t1 and CRv4_Au5.s6.g13391.t1

7. Palmitoyl-CoA:oxygen 2-oxidoreductase, EC 1.3.3.6, 1.3.8.7, 1.3.8.8
   FAD + Palmitoyl-CoA (n-C16:0CoA) => FADH2 + trans-Hexadec-2-enoyl-CoA  (glyoxysome)
   Genes: CRv4_Au5.s12.g3635.t1 or CRv4_Au5.s16.g6799.t1 or CRv4_Au5.s16.g6833.t1 or CRv4_Au5.s16.g6953.t1 or CRv4_Au5.s17.g7462.t1

8. (S)-3-Hydroxyhexadecanoyl-CoA hydro-lyase, EC 4.2.1.17, 4.2.1.74
   H2O + trans-Hexadec-2-enoyl-CoA <=> (S)-3-Hydroxyhexadecanoyl-CoA  (glyoxysome)
   Genes: CRv4_Au5.s6.g13557.t1

9. (S)-3-Hydroxyhexadecanoyl-CoA:NAD oxidoreductase, EC 1.1.1.211, 1.1.1.35
   (S)-3-Hydroxyhexadecanoyl-CoA + NAD+ <=> 3-Oxohexadecanoyl-CoA + H+ + NADH  (glyoxysome)
   Genes: CRv4_Au5.s16.g6952.t1 or CRv4_Au5.s17.g7577.t1 or CRv4_Au5.s6.g13556.t1 or CRv4_Au5.s6.g13557.t1

10. myristoyl-CoA:acetylCoA C-myristoyltransferase
   3-Oxohexadecanoyl-CoA + CoA <=> Acetyl-CoA + Tetradecanoyl-CoA (n-C14:0CoA)  (glyoxysome)
   Genes: CRv4_Au5.s17.g7516.t1

11. Acetyl-CoA:acetyl-CoA C-acetyltransferase
   Acetoacetyl-CoA + CoA <=> 2 Acetyl-CoA  (glyoxysome)
   Genes: CRv4_Au5.s2.g9723.t1

12. butanoyl-CoA:acetyl-CoA C-butanoyltransferase, EC 2.3.1.16, 2.3.1.9
   3-Oxohexanoyl-CoA + CoA <=> Acetyl-CoA + Butanoyl-CoA  (glyoxysome)
   Genes: CRv4_Au5.s17.g7516.t1 or CRv4_Au5.s2.g9723.t1

13. Hexanoyl-CoA:acetyl-CoA C-acyltransferase, EC 2.3.1.9
   3-Oxooctanoyl-CoA + CoA <=> Acetyl-CoA + Hexanoyl-CoA (n-C6:0CoA)  (glyoxysome)
   Genes: CRv4_Au5.s17.g7516.t1

14. Octanoyl-CoA:acetyl-CoA C-acyltransferase
   3-Oxodecanoyl-CoA + CoA <=> Acetyl-CoA + Octanoyl-CoA (n-C8:0CoA)  (glyoxysome)
   Genes: CRv4_Au5.s17.g7516.t1

15. Decanoyl-CoA:acetyl-CoA C-acyltransferase
   3-Oxododecanoyl-CoA + CoA <=> Acetyl-CoA + Decanoyl-CoA (n-C10:0CoA)  (glyoxysome)
   Genes: CRv4_Au5.s17.g7516.t1

16. Lauroyl-CoA:acetyl-CoA C-acyltransferase
   3-Oxotetradecanoyl-CoA + CoA <=> Acetyl-CoA + Dodecanoyl-CoA (n-C12:0CoA)  (glyoxysome)
   Genes: CRv4_Au5.s17.g7516.t1

17. Lauroyl-CoA:(acceptor) 2,3-oxidoreductase, EC 1.3.3.6, 1.3.8.7, 1.3.8.8
   Dodecanoyl-CoA (n-C12:0CoA) + FAD => trans-Dodec-2-enoyl-CoA + FADH2  (glyoxysome)
   Genes: CRv4_Au5.s12.g3635.t1 or CRv4_Au5.s16.g6799.t1 or CRv4_Au5.s16.g6833.t1 or CRv4_Au5.s16.g6953.t1 or CRv4_Au5.s17.g7462.t1

18. (S)-3-Hydroxydodecanoyl-CoA hydro-lyase, EC 4.2.1.17, 4.2.1.74
   trans-Dodec-2-enoyl-CoA + H2O <=> (S)-3-Hydroxydodecanoyl-CoA  (glyoxysome)
   Genes: CRv4_Au5.s6.g13557.t1

19. (S)-3-hydroxydodecanoyl-CoA:NAD oxidoreductase, EC 1.1.1.211, 1.1.1.35
   (S)-3-Hydroxydodecanoyl-CoA + NAD+ <=> 3-Oxododecanoyl-CoA + H+ + NADH  (glyoxysome)
   Genes: CRv4_Au5.s16.g6952.t1 or CRv4_Au5.s17.g7577.t1 or CRv4_Au5.s6.g13556.t1 or CRv4_Au5.s6.g13557.t1

20. Decanoyl-CoA:(acceptor) 2,3-oxidoreductase, EC 1.3.99.3
   Decanoyl-CoA (n-C10:0CoA) + FAD => trans-Dec-2-enoyl-CoA + FADH2  (glyoxysome)
   Genes: CRv4_Au5.s12.g3635.t1 or CRv4_Au5.s16.g6799.t1 or CRv4_Au5.s16.g6833.t1 or CRv4_Au5.s16.g6953.t1 or CRv4_Au5.s17.g7462.t1

21. (S)-Hydroxydecanoyl-CoA hydro-lyase, EC 4.2.1.17, 4.2.1.74
   trans-Dec-2-enoyl-CoA + H2O <=> (S)-3-Hydroxydecanoyl-CoA  (glyoxysome)
   Genes: CRv4_Au5.s6.g13557.t1

22. (S)-hydroxydecanoyl-CoA:NAD oxidoreductase, EC 1.1.1.211, 1.1.1.35
   (S)-3-Hydroxydecanoyl-CoA + NAD+ <=> 3-Oxodecanoyl-CoA + H+ + NADH  (glyoxysome)
   Genes: CRv4_Au5.s16.g6952.t1 or CRv4_Au5.s17.g7577.t1 or CRv4_Au5.s6.g13556.t1 or CRv4_Au5.s6.g13557.t1

23. Octanoyl-CoA:oxygen 2-oxidoreductase, EC 1.3.3.6, 1.3.8.7, 1.3.8.8
   FAD + Octanoyl-CoA (n-C8:0CoA) => FADH2 + trans-Oct-2-enoyl-CoA  (glyoxysome)
   Genes: CRv4_Au5.s12.g3635.t1 or CRv4_Au5.s16.g6799.t1 or CRv4_Au5.s16.g6833.t1 or CRv4_Au5.s16.g6953.t1 or CRv4_Au5.s17.g7462.t1

24. (S)-Hydroxyoctanoyl-CoA hydro-lyase, EC 4.2.1.17, 4.2.1.74
   H2O + trans-Oct-2-enoyl-CoA <=> (S)-3-Hydroxyoctanoyl-CoA  (glyoxysome)
   Genes: CRv4_Au5.s6.g13557.t1

25. (S)-hydroxyoctanoyl-CoA:NAD oxidoreductase, EC 1.1.1.211, 1.1.1.35
   (S)-3-Hydroxyoctanoyl-CoA + NAD+ <=> 3-Oxooctanoyl-CoA + H+ + NADH  (glyoxysome)
   Genes: CRv4_Au5.s16.g6952.t1 or CRv4_Au5.s17.g7577.t1 or CRv4_Au5.s6.g13556.t1 or CRv4_Au5.s6.g13557.t1

26. Hexanoyl-CoA:(acceptor) 2,3-oxidoreductase, EC 1.3.99.3
   FAD + Hexanoyl-CoA (n-C6:0CoA) => FADH2 + trans-Hex-2-enoyl-CoA  (glyoxysome)
   Genes: CRv4_Au5.s12.g3635.t1 or CRv4_Au5.s16.g6799.t1 or CRv4_Au5.s16.g6833.t1 or CRv4_Au5.s16.g6953.t1 or CRv4_Au5.s17.g7462.t1 or CRv4_Au5.s6.g13324.t1

27. (S)-Hydroxyhexanoyl-CoA hydro-lyase, EC 4.2.1.17, 4.2.1.74
   H2O + trans-Hex-2-enoyl-CoA <=> (S)-3-Hydroxyhexanoyl-CoA  (glyoxysome)
   Genes: CRv4_Au5.s6.g13557.t1

28. (S)-hydroxyhexanoyl-CoA:NAD oxidoreductase, EC 1.1.1.211, 1.1.1.35
   (S)-3-Hydroxyhexanoyl-CoA + NAD+ <=> 3-Oxohexanoyl-CoA + H+ + NADH  (glyoxysome)
   Genes: CRv4_Au5.s16.g6952.t1 or CRv4_Au5.s17.g7577.t1 or CRv4_Au5.s6.g13556.t1 or CRv4_Au5.s6.g13557.t1

29. Butanoyl-CoA:oxygen 2-oxidoreductase, EC 1.3.3.6, 1.3.8.1, 1.3.8.7
   Butanoyl-CoA + FAD => Crotonoyl-CoA + FADH2  (glyoxysome)
   Genes: CRv4_Au5.s12.g3635.t1 or CRv4_Au5.s16.g6799.t1 or CRv4_Au5.s16.g6833.t1 or CRv4_Au5.s16.g6953.t1 or CRv4_Au5.s17.g7462.t1 or CRv4_Au5.s6.g13324.t1

30. (S)-3-Hydroxybutanoyl-CoA hydro-lyase, EC 4.2.1.150, 4.2.1.17, 4.2.1.55
   Crotonoyl-CoA + H2O <=> (S)-3-Hydroxybutanoyl-CoA  (glyoxysome)
   Genes: CRv4_Au5.s6.g13557.t1

31. (S)-3-Hydroxybutanoyl-CoA:NAD oxidoreductase, EC 1.1.1.35
   (S)-3-Hydroxybutanoyl-CoA + NAD+ <=> Acetoacetyl-CoA + H+ + NADH  (glyoxysome)
   Genes: CRv4_Au5.s16.g6952.t1 or CRv4_Au5.s17.g7577.t1 or CRv4_Au5.s6.g13556.t1 or CRv4_Au5.s6.g13557.t1

32. Tetradecanoyl-CoA:(acceptor) 2,3-oxidoreductase, EC 1.3.3.6, 1.3.8.7, 1.3.8.8
   FAD + Tetradecanoyl-CoA (n-C14:0CoA) => FADH2 + trans-Tetradec-2-enoyl-CoA  (glyoxysome)
   Genes: CRv4_Au5.s12.g3635.t1 or CRv4_Au5.s16.g6799.t1 or CRv4_Au5.s16.g6833.t1 or CRv4_Au5.s16.g6953.t1 or CRv4_Au5.s17.g7462.t1

33. (S)-3-Hydroxytetradecanoyl-CoA hydro-lyase, EC 4.2.1.17, 4.2.1.74
   H2O + trans-Tetradec-2-enoyl-CoA <=> (S)-3-Hydroxytetradecanoyl-CoA  (glyoxysome)
   Genes: CRv4_Au5.s6.g13557.t1

34. (S)-3-Hydroxytetradecanoyl-CoA:NAD oxidoreductase, EC 1.1.1.211, 1.1.1.35
   (S)-3-Hydroxytetradecanoyl-CoA + NAD+ <=> 3-Oxotetradecanoyl-CoA + H+ + NADH  (glyoxysome)
   Genes: CRv4_Au5.s16.g6952.t1 or CRv4_Au5.s17.g7577.t1 or CRv4_Au5.s6.g13556.t1 or CRv4_Au5.s6.g13557.t1

35. Coniferonic acid:CoA ligase (AMP-forming)
   ATP + coniferonic acid (18:4(5Z,9Z,12Z,15Z)) + CoA => AMP + coniferonyl-coa + H+ + Diphosphate  (cytosol)
   Genes: CRv4_Au5.s12.g3222.t1 or CRv4_Au5.s13.g4399.t1 or CRv4_Au5.s3.g10787.t1

36. Palmitate:CoA ligase (AMP-forming), EC 6.2.1.3
   ATP + CoA + Hexadecanoate (n-C16:0) => AMP + Palmitoyl-CoA (n-C16:0CoA) + Diphosphate  (cytosol)
   Genes: CRv4_Au5.s12.g3222.t1 or CRv4_Au5.s13.g4399.t1 or CRv4_Au5.s3.g10787.t1

37. Linoleic acid:CoA ligase (AMP-forming)
   ATP + CoA + linoleic acid (all cis C18:2) n-6 => AMP + linoleic coenzyme A + Diphosphate  (cytosol)
   Genes: CRv4_Au5.s12.g3222.t1 or CRv4_Au5.s13.g4399.t1 or CRv4_Au5.s3.g10787.t1

38. alpha-Linolenic acid:CoA ligase (AMP-forming)
   ATP + CoA + alpha-Linolenic acid, C18:3, n-3 => AMP + alpha-Linolenoyl-CoA + Diphosphate  (cytosol)
   Genes: CRv4_Au5.s12.g3222.t1 or CRv4_Au5.s13.g4399.t1 or CRv4_Au5.s3.g10787.t1

39. gamma-Linolenic acid:CoA ligase (AMP-forming)
   ATP + CoA + gamma-linolenic acid => AMP + gamma-linolenoyl-CoA + Diphosphate  (cytosol)
   Genes: CRv4_Au5.s12.g3222.t1 or CRv4_Au5.s13.g4399.t1 or CRv4_Au5.s3.g10787.t1

40. Pinolenic acid:CoA ligase (AMP-forming)
   ATP + CoA + pinolenic acid (18:3(5Z,9Z,12Z)) => AMP + pinolenyl-coa + Diphosphate  (cytosol)
   Genes: CRv4_Au5.s12.g3222.t1 or CRv4_Au5.s13.g4399.t1 or CRv4_Au5.s3.g10787.t1

41. cytochrome P-450 reductase, chloroplast, EC 1.6.2.4
   Oxidized flavoprotein (cytochrome P-450) + H+ + NADPH <=> Reduced flavoprotein (cytochrome P-450) + NADP+  (chloroplast)
   Genes: CRv4_Au5.s1.g1752.t1

42. fatty acid omega-hydroxylase (12:0)
   Reduced flavoprotein (cytochrome P-450) + Dodecanoate (n-C12:0) + O2 => Oxidized flavoprotein (cytochrome P-450) + H2O + omega hydroxy dodecanoate (n-C12:0)  (chloroplast)
   Genes: CRv4_Au5.s3.g10234.t1 and CRv4_Au5.s3.g11329.t1

43. fatty acid omega-hydroxylase (14:0)
   Reduced flavoprotein (cytochrome P-450) + O2 + tetradecanoate (n-C14:0) => Oxidized flavoprotein (cytochrome P-450) + H2O + omega hydroxy tetradecanoate (n-C14:0)  (chloroplast)
   Genes: CRv4_Au5.s3.g10234.t1 and CRv4_Au5.s3.g11329.t1

44. fatty acid omega-hydroxylase (16:0)
   Reduced flavoprotein (cytochrome P-450) + Hexadecanoate (n-C16:0) + O2 => Oxidized flavoprotein (cytochrome P-450) + H2O + omega hydroxy hexadecanoate (n-C16:0)  (chloroplast)
   Genes: CRv4_Au5.s3.g10234.t1 and CRv4_Au5.s3.g11329.t1

45. fatty acid omega-hydroxylase (18:1(9Z))
   Reduced flavoprotein (cytochrome P-450) + O2 + octadecenoate (18:1(9Z)) => Oxidized flavoprotein (cytochrome P-450) + H2O + omega hydroxy octadecenoate (18:1(9Z))  (chloroplast)
   Genes: CRv4_Au5.s3.g10234.t1 and CRv4_Au5.s3.g11329.t1

46. fatty acid omega-hydroxylase (18:2(9Z,12Z))
   Reduced flavoprotein (cytochrome P-450) + linoleic acid (all cis C18:2) n-6 + O2 => Oxidized flavoprotein (cytochrome P-450) + H2O + omega hydroxy linoleate (18:2(9Z,12Z))  (chloroplast)
   Genes: CRv4_Au5.s3.g10234.t1 and CRv4_Au5.s3.g11329.t1